AGORA2 Streptococcus agalactiae GB00929: Ubiquinone and other terpenoid-quinone biosynthesis
Organism: Streptococcus agalactiae GB00929
20 reactions and 2 genes.

reaction | equation | compartment | EC | gene rule | PMID
CHRPL: Chorismate pyruvate lyase | chorismate -> 4-hydroxybenzoate + Pyruvate | cytosol | 4.1.3.40 | - | -
HBZOPT: Hydroxybenzoate octaprenyltransferase | 4-hydroxybenzoate + all-trans-Octaprenyl diphosphate -> 3-Octaprenyl-4-hydroxybenzoate + Diphosphate | cytosol | 2.5.1.39 | - | -
OPHBDC: Octaprenyl-hydroxybenzoate decarboxylase | 3-Octaprenyl-4-hydroxybenzoate + H+ -> 2-Octaprenylphenol + CO2 | cytosol | 4.1.1.- | - | -
OPHHX3: 2-Octaprenylphenol hydroxylase (anaerobic) | 2-Octaprenylphenol + 2 ATP + 3 H2O + NAD+ -> 2-Octaprenyl-6-hydroxyphenol + 2 ADP + 3 H+ + NADH + 2 phosphate | cytosol | - | - | -
OHPHM: 2-octaprenyl-6-hydroxyphenol methylase | 2-Octaprenyl-6-hydroxyphenol + S-Adenosyl-L-methionine -> 2-Octaprenyl-6-methoxyphenol + S-Adenosyl-L-homocysteine + H+ | cytosol | 2.1.1.222, 2.1.1.64 | - | -
OMPHHX3: 2-octaprenyl-6-methoxyphenol hydroxylase (anaerobic) | 2-Octaprenyl-6-methoxyphenol + 2 ATP + 3 H2O + NAD+ -> 2-Octaprenyl-6-methoxy-1,4-benzoquinol + 2 ADP + 3 H+ + NADH + 2 phosphate | cytosol | 1.14.13.- | - | -
OMBZLM: 2-Octaprenyl-6-methoxy-benzoquinol methylase | 2-Octaprenyl-6-methoxy-1,4-benzoquinol + S-Adenosyl-L-methionine -> 2-Octaprenyl-3-methyl-6-methoxy- 1,4-benzoquinol + S-Adenosyl-L-homocysteine + H+ | cytosol | 2.1.1.201 | - | -
OMMBLHX3: 2-Octaprenyl-3-methyl-6-methoxy-1,4-benzoquinol hydroxylase (anaerobic) | 2-Octaprenyl-3-methyl-6-methoxy- 1,4-benzoquinol + 2 ATP + 3 H2O + NAD+ -> 2-Octaprenyl-3-methyl-5-hydroxy-6-methoxy-1,4-benzoquinol + 2 ADP + 3 H+ + NADH + 2 phosphate | cytosol | 1.14.13.- | - | -
DMQMT: 3-Dimethylubiquinonol 3-methyltransferase | 2-Octaprenyl-3-methyl-5-hydroxy-6-methoxy-1,4-benzoquinol + S-Adenosyl-L-methionine -> S-Adenosyl-L-homocysteine + H+ + Ubiquinol-8 | cytosol | 2.1.1.64 | - | -
AMMQT7rev: S-adenosylmethione:2-demthylmenaquinone methyltransferase (menaquinone 7), reversed | S-Adenosyl-L-homocysteine + H+ + Menaquinone 7 -> 2-Demethylmenaquinone 7 + S-Adenosyl-L-methionine | cytosol | 2.1.1.163 | - | -
DHNAOT7: 1,4-dihydroxy-2-naphthoate polyprenyltransferase | 2-Demethylmenaquinone 7 + CO2 + NADH + Diphosphate -> 1,4-Dihydroxy-2-naphthoate + all-trans-Heptaprenyl diphosphate + NAD+ | cytosol | 2.5.1.74 | - | -
DHNAOPT: 1,4-dihydroxy-2-naphthoate octaprenyltransferase (EC 2.5.1.74) | 1,4-Dihydroxy-2-naphthoate + Phytyl diphosphate <-> CO2 + Demethylphylloquinone + H+ + Diphosphate | cytosol | 2.5.1.74 | QOR44_RS08485 | -
DHNAOT: 1,4-dihydroxy-2-naphthoate octaprenyltransferase | 1,4-Dihydroxy-2-naphthoate + all-trans-Octaprenyl diphosphate -> 2-Demethylmenaquinone 8 + CO2 + H+ + Diphosphate | cytosol | - | 1154953.3.598.peg | -
AMMQT8: S-adenosylmethione:2-demthylmenaquinone methyltransferase (menaquinone 8) | 2-Demethylmenaquinone 8 + S-Adenosyl-L-methionine -> S-Adenosyl-L-homocysteine + H+ + Menaquinone 8 | cytosol | - | - | -
DHNAOT4: 1,4-dihydroxy-2-naphthoate octaprenyltransferase | 1,4-Dihydroxy-2-naphthoate + H+ + all-trans-Octaprenyl diphosphate -> 2-Demethylmenaquinol 8 + CO2 + Diphosphate | cytosol | 2.5.1.74 | QOR44_RS08485 | -
2S6HCC: 2 succinyl 6 hydroxy 2 4 cyclohexadiene 1 carboxylate synthase | 2-Oxoglutarate + H+ + Isochorismate <-> 2-Succinyl-6-hydroxy-2,4-cyclohexadiene-1-carboxylate + CO2 + Pyruvate | cytosol | 4.2.99.20, 2.2.1.9 | - | -
SUCBZS: O-succinylbenzoate-CoA synthase | 2-Succinyl-6-hydroxy-2,4-cyclohexadiene-1-carboxylate -> H2O + o-Succinylbenzoate | cytosol | 4.2.1.- | - | -
SUCBZL: o-succinylbenzoate-CoA ligase | ATP + CoA + o-Succinylbenzoate -> AMP + Diphosphate + O-Succinylbenzoyl-CoA | cytosol | 6.2.1.26 | - | -
NPHS: naphthoate synthase | O-Succinylbenzoyl-CoA -> CoA + 1,4-Dihydroxy-2-naphthoate | cytosol | 4.1.3.36 | - | -
ICHORS: isochorismate synthase | chorismate <-> Isochorismate | cytosol | 5.4.99.6 | - | -

Genes: QOR44_RS08485, 1154953.3.598.peg